2702.501 (emmamglass/bacterialvaginosis_interactions): Transport
Organism: Gardnerella vaginalis
63 reactions.
The model file names no subsystems; reactions are grouped by the subsystem or pathway that their identifiers have in BiGG, VMH, KEGG or MetaCyc, so a group may be only a fragment of its pathway.

1. sulfate transport exchange via proton symport (rxn10604_c)
   H+ [extracellular] + Sulfite [extracellular] <=> H+ [cytosol] + Sulfite [cytosol]

2. 5-Methyltetrahydrofolate mitochondrial transport via diffusion (rxn09789_c)
   5-Methyltetrahydrofolate [extracellular] <=> 5-Methyltetrahydrofolate [cytosol]

3. TRANS-RXN0-480.cp (rxn29220_c)
   Selenocysteine [extracellular] <=> Selenocysteine [cytosol]

4. Dipeptide transport (ala-his) (rxn30265_c)
   L-ala-L-his [extracellular] <=> L-ala-L-his [cytosol]

5. Dicarboxylate/tricarboxylate carrier (oaa:cit) (rxn34518_c)
   Oxaloacetate [extracellular] + Citrate [extracellular] <=> Citrate [cytosol] + Oxaloacetate [cytosol]

6. citrate transport in via Co complex (rxn05522_c)
   H+ [extracellular] + Citrate [extracellular] + Co2+ [extracellular] <=> H+ [cytosol] + Citrate [cytosol] + Co2+ [cytosol]

7. Co(III) Reductase: S. oneidensis (rxn13679_c)
   methymenaquinol 7 [extracellular] + 2 Co3+ [extracellular] <=> 2 H+ [cytosol] + 2 Co2+ [cytosol] + methylmenaquinone 7 [cytosol]

8. Sulfite Reductase (methylmenaquinone) (rxn13746_c)
   3 methymenaquinol 7 [extracellular] + Sulfite [extracellular] <=> 3 methylmenaquinone 7 [cytosol] + 3 H2O [cytosol] + H2S [cytosol]

9. Tetrathionate Reductase (rxn13752_c)
   Tetrathionate [extracellular] + methymenaquinol 7 [extracellular] <=> 2 H2S2O3 [cytosol] + methylmenaquinone 7 [cytosol]

10. Fe (III) Reductase (methylmenaquinone 7: 2H per 2 e-) (rxn13703_c)
   2 fe3 [extracellular] + methymenaquinol 7 [extracellular] <=> 2 H+ [cytosol] + 2 Fe2+ [cytosol] + methylmenaquinone 7 [cytosol]

11. farnesyl diphosphate transport (mitochondrial) (rxn13290_c)
   Farnesyldiphosphate [extracellular] <=> Farnesyldiphosphate [cytosol]

12. Fructoselysine transport via proton symport (periplasm) (rxn08533_c)
   fructoselysine [extracellular] + H+ [extracellular] <=> fructoselysine [cytosol] + H+ [cytosol]

13. fructoselysine transporter via diffusion (extracellular) (rxn08534_c)
   fructoselysine [extracellular] <=> fructoselysine [cytosol]

14. 3-Methyl-2-oxopentanoate transport, diffusion, mitochondrial (rxn09798_c)
   3MOP [extracellular] <=> 3MOP [cytosol]

15. rxn11316 (rxn11316_c)
   3-Methyl-2-oxobutanoate [extracellular] <=> 3-Methyl-2-oxobutanoate [cytosol]

16. calcium transport in/out via proton antiporter (rxn05514_c), EC 2.A.19.-.-
   Ca2+ [extracellular] + H+ [extracellular] <=> Ca2+ [cytosol] + H+ [cytosol]

17. squalene endoplamic reticular transport (rxn09639_c)
   Supraene [extracellular] <=> Supraene [cytosol]

18. Acyl-[acyl-carrier-protein] transporter, mitochondrial (rxn13152_c)
   Acetyl-ACP [extracellular] <=> Acetyl-ACP [cytosol]

19. Acyl-[acyl-carrier-protein] transporter (rxn32377_c)
   hexadecanoyl-acp [extracellular] <=> hexadecanoyl-acp [cytosol]

20. UDP-N-acetyl-D-glucosamine transport via diffusion (extracellular to periplasm) (rxn09342_c)
   UDP-N-acetylglucosamine [extracellular] <=> UDP-N-acetylglucosamine [cytosol]

21. manganese transport in via proton symport (rxn05618_c), EC 2.A.55.-.-
   Mn2+ [extracellular] + H+ [extracellular] <=> Mn2+ [cytosol] + H+ [cytosol]

22. L-Prolinylglycine transport via diffusion (extracellular to periplasm) (rxn09190_c)
   L-Prolinylglycine [extracellular] <=> L-Prolinylglycine [cytosol]

23. magnesium (Mg+2) transport in/out via proton antiport (periplasm) (rxn08921_c)
   Mg [extracellular] + 2 H+ [extracellular] <=> 2 H+ [cytosol] + Mg [cytosol]

24. Dipeptide transport (met-ala) (rxn30281_c)
   L-met-L-ala [extracellular] <=> L-met-L-ala [cytosol]

25. Transport of dethiobiotin, mitochondrial (rxn13121_c)
   Dethiobiotin [extracellular] <=> Dethiobiotin [cytosol]

26. Intracellular_FADH2_transport (rxn31570_c)
   FADH2 [extracellular] <=> FADH2 [cytosol]

27. Dipeptide transport (ala-leu) (rxn30267_c)
   L-ala-L-leu [extracellular] <=> L-ala-L-leu [cytosol]

28. fatty acid peroxisomal transport (rxn09842_c)
   tetracosanoate [extracellular] <=> tetracosanoate [cytosol]

29. Mitochondrial thiamine pyrophosphate carrier 1 (rxn13096_c)
   TPP [extracellular] <=> TPP [cytosol]

30. Trans-Rxnbwi-115486.Ce.Maizeexp.D-Ala-D-Ala_D-Ala-D-Ala (rxn29313_c)
   Ala-Ala [extracellular] <=> Ala-Ala [cytosol]

31. TRANS-RXN0-479.cp (rxn29219_c)
   Selenite [extracellular] + H2O [extracellular] + ATP [cytosol] <=> ADP [cytosol] + Phosphate [cytosol] + H+ [cytosol] + Selenite [cytosol]

32. sulfate transport via sodium symport (rxn12811_c)
   Sulfate [extracellular] + 2 Na+ [extracellular] <=> Sulfate [cytosol] + 2 Na+ [cytosol]

33. sphinganine 1-phosphate endoplasmic reticular transport (rxn13396_c)
   Sphinganine 1-phosphate [extracellular] <=> Sphinganine 1-phosphate [cytosol]

34. Quinolinate reversible mitochondrial transport (rxn09716_c)
   Quinolinate [extracellular] <=> Quinolinate [cytosol]

35. - (rxn32282_c)
   Malonyl-CoA [extracellular] <=> Malonyl-CoA [cytosol]

36. 3-Oxalomalate transport via proton symport (rxn12545_c)
   3-Oxalomalate [extracellular] + 3 H+ [extracellular] <=> 3 H+ [cytosol] + 3-Oxalomalate [cytosol]

37. dAMP transport via diffusion (extracellular to periplasm) (rxn08303_c)
   dAMP [extracellular] <=> dAMP [cytosol]

38. Chloride/Proton Antiport (rxn08233_c)
   2 Cl- [extracellular] + H+ [extracellular] <=> H+ [cytosol] + 2 Cl- [cytosol]

39. Trans-Rxnavi-26524.Ce.Brachyexp.Cpd0-1133_Cpd0-1133 (rxn29628_c)
   H+ [extracellular] + Celloheptaose [extracellular] <=> H+ [cytosol] + Celloheptaose [cytosol]

40. fatty acid peroxisomal transport via ABC system (rxn09851_c)
   Tetradecenoyl-CoA [extracellular] + H2O [extracellular] + ATP [cytosol] <=> ADP [cytosol] + Phosphate [cytosol] + H+ [cytosol] + Tetradecenoyl-CoA [cytosol]

41. all-trans-Octaprenyl diphosphate (rxn09732_c)
   Farnesylfarnesylgeraniol [extracellular] <=> Farnesylfarnesylgeraniol [cytosol]

42. LalaDgluMdapDala (pentapeptide) transport via diffusion (extracellular to periplasm) (rxn08009_c)
   L-alanine-D-glutamate-meso-2,6-diaminoheptanedioate-D-alanine [extracellular] <=> L-alanine-D-glutamate-meso-2,6-diaminoheptanedioate-D-alanine [cytosol]

43. Dipeptide transport (ala-gln) (rxn30269_c)
   L-ala-L-gln [extracellular] <=> L-ala-L-gln [cytosol]

44. catechol transport via diffusion (extracellular to periplasm) (rxn12789_c)
   Catechol [extracellular] <=> Catechol [cytosol]

45. Cotransport of L-cysteine and H+ (rxn47074_c)
   2 H+ [extracellular] + 2 L-Cysteine [extracellular] <=> 2 H+ [cytosol] + 2 L-Cysteine [cytosol]

46. Cotransport of L-methionine and H+ (rxn47471_c)
   2 L-Methionine [extracellular] + 2 H+ [extracellular] <=> 2 L-Methionine [cytosol] + 2 H+ [cytosol]

47. aspartate-glutamate peroxisomal shuttle (rxn09865_c)
   L-Glutamate [extracellular] + L-Aspartate [extracellular] <=> L-Glutamate [cytosol] + L-Aspartate [cytosol]

48. - (rxn32502_c)
   L-Glutamate [extracellular] + L-Proline [extracellular] <=> L-Glutamate [cytosol] + L-Proline [cytosol]

49. D-Glucose Transport Via Pep:Pyr Pts (rxn05226_c)
   D-Glucose [extracellular] + Phosphoenolpyruvate [cytosol] => Pyruvate [cytosol] + D-glucose-6-phosphate [cytosol]

50. Cotransport of L-glycine and H+ (rxn42058_c)
   2 Glycine [extracellular] + 2 H+ [extracellular] <=> 2 Glycine [cytosol] + 2 H+ [cytosol]

51. sodium independent glutamine/arginine exchange (rxn27379_c)
   L-Arginine [extracellular] + L-Glutamine [extracellular] <=> L-Arginine [cytosol] + L-Glutamine [cytosol]

52. L-Isoleucine Transport In Via Sodium Symport (rxn05241_c)
   L-Isoleucine [extracellular] + Na+ [extracellular] <=> L-Isoleucine [cytosol] + Na+ [cytosol]

53. Cotransport of L-alanine and H+ (rxn47859_c)
   2 L-Alanine [extracellular] + 2 H+ [extracellular] <=> 2 L-Alanine [cytosol] + 2 H+ [cytosol]

54. Trans-Rxnbwi-115637.Ce.Maizeexp.Thr_Thr (rxn05300_c)
   H+ [extracellular] + L-Threonine [extracellular] <=> H+ [cytosol] + L-Threonine [cytosol]

55. Cotransport of L-histidine and H+ (rxn44825_c)
   2 H+ [extracellular] + 2 L-Histidine [extracellular] <=> 2 H+ [cytosol] + 2 L-Histidine [cytosol]

56. Cotransport of L-leucine and H+ (rxn46214_c)
   2 H+ [extracellular] + 2 L-Leucine [extracellular] <=> 2 H+ [cytosol] + 2 L-Leucine [cytosol]

57. Trans-Rxnbwi-115637.Ce.Maizeexp.Tyr_Tyr (rxn05301_c), EC 2.A.3.1.-
   L-Tyrosine [extracellular] + H+ [extracellular] <=> H+ [cytosol] + L-Tyrosine [cytosol]

58. Cotransport of L-phenylalanine and H+ (rxn40745_c)
   2 L-Phenylalanine [extracellular] + 2 H+ [extracellular] <=> 2 L-Phenylalanine [cytosol] + 2 H+ [cytosol]

59. Cotransport of L-serine and H+ (rxn42988_c)
   2 L-Serine [extracellular] + 2 H+ [extracellular] <=> 2 L-Serine [cytosol] + 2 H+ [cytosol]

60. L-lysine transport via diffusion (extracellular to periplasm) (rxn08856_c)
   L-Lysine [extracellular] <=> L-Lysine [cytosol]

61. tryptophan uptake (rxn05222_c)
   L-Tryptophan [extracellular] <=> L-Tryptophan [cytosol]

62. L-Valine Transport In Via Sodium Symport (rxn05242_c)
   L-Valine [extracellular] + Na+ [extracellular] <=> L-Valine [cytosol] + Na+ [cytosol]

63. Trans-Rxnbwi-115362.Ce.Maizeexp.Asn_Asn (rxn05220_c)
   L-Asparagine [extracellular] <=> L-Asparagine [cytosol]